One subsystem of EMBL GEMs Gordonia terrae 3612, a genome-scale metabolic model of Gordonia terrae 3612: 3 reactions and 4 genes.
The model file names no subsystems; reactions are grouped by the subsystem or pathway that their identifiers have in BiGG, VMH, KEGG or MetaCyc, so a group may be only a fragment of its pathway.

1. Alcohol dehydrogenase  glycerol  NADP, EC 1.1.1.72
   D-Glyceraldehyde + H+ + NADPH → Glycerol + NADP+  (cytosol)
   Genes: BCM27_RS04585

2. Dihydroxyacetone kinase, EC 2.7.1.29
   ATP + Dihydroxyacetone → ADP + Dihydroxyacetone phosphate + H+  (cytosol)
   Genes: BCM27_RS24025

3. D-Glyceraldehyde dehydrogenase, EC 1.2.1.3
   D-Glyceraldehyde + H2O + NAD+ → (R)-Glycerate + 2 H+ + NADH  (cytosol)
   Genes: BCM27_RS19715 or exaC

Subsystem: Glycerolipid metabolism